Pathway: Metabolic pathways - Treponema peruense (part 4 of 4)
KEGG pathway tper01100
Organism: Treponema peruense (Prokaryotes > Bacteria > Spirochaetota > Treponema)
The steps and any description are KEGG's general ones. This genome's genes are matched to them by orthology.

## Further reactions
  CMP <=> Cytidine. GTP + Cytidine <=> GDP + CMP (R00517, EC 2.7.1.48). Catalysed by uridine kinase: IWA51_08090.
  CMP <=> Cytidine. dATP + Cytidine <=> dADP + CMP (R01548). Catalysed by uridine kinase: IWA51_08090.
  CMP <=> Cytidine. dGTP + Cytidine <=> dGDP + CMP (R02091). Catalysed by uridine kinase: IWA51_08090.
  CMP <=> Cytidine. dCTP + Cytidine <=> dCDP + CMP (R02371). Catalysed by uridine kinase: IWA51_08090.
  CMP <=> Cytidine. dUTP + Cytidine <=> dUDP + CMP (R02372). Catalysed by uridine kinase: IWA51_08090.
  CDP <=> CMP. ATP + CMP <=> ADP + CDP (R00512, EC 2.7.4.25). Catalysed by CMP/dCMP kinase: IWA51_07335.
  dCTP <=> dCMP. dCTP + H2O <=> dCMP + Diphosphate (R01668, EC 3.6.1.65). Catalysed by (d)CTP diphosphatase: IWA51_07860.
  dUDP <=> dUMP. ATP + dUMP <=> ADP + dUDP (R02098, EC 2.7.4.9). Catalysed by dTMP kinase: tmk.
  dUMP <=> dCMP. dCMP + H2O <=> dUMP + Ammonia (R01663, EC 3.5.4.12). Catalysed by dCMP deaminase: IWA51_06875.
  dUTP <=> UTP. UTP + Formate <=> dUTP + CO2 + H2O (R11635, EC 1.1.98.6). Catalysed by ribonucleoside-triphosphate reductase (formate): nrdD.
  CTP <=> dCTP. CTP + Formate <=> dCTP + CO2 + H2O (R11636, EC 1.1.98.6). Catalysed by ribonucleoside-triphosphate reductase (formate): nrdD.
  Glutaconyl-1-CoA <=> Crotonoyl-CoA. Glutaconyl-1-CoA <=> Crotonoyl-CoA + CO2 (R03028, EC 1.3.8.6, 7.2.4.5). Catalysed by carboxybiotin decarboxylase: IWA51_04850.
  D-Lysine <=> 6-Amino-2-oxohexanoate. D-Lysine + 2-Oxo acid <=> 6-Amino-2-oxohexanoate + D-Amino acid (R02851, EC 2.6.1.21). Catalysed by D-alanine transaminase: IWA51_01365.
  L-Serine <=> Dehydroalanine. L-Serine <=> Dehydroalanine + H2O (R00590, EC 4.3.1.17). Catalysed by L-serine dehydratase: sdaAB, sdaAA.
  L-Serine <=> 5,10-Methylenetetrahydromethanopterin. L-Serine + 5,6,7,8-Tetrahydromethanopterin <=> 5,10-Methylenetetrahydromethanopterin + Glycine + H2O (R09099, EC 2.1.2.1). Catalysed by glycine hydroxymethyltransferase: IWA51_08855.
  Chitobiose <=> N-Acetyl-D-glucosamine. Chitobiose + H2O <=> 2 N-Acetyl-D-glucosamine (R00022, EC 3.2.1.52). Catalysed by beta-N-acetylhexosaminidase: IWA51_03940, IWA51_08305.
  Chitobiose <=> N-Acetyl-alpha-D-glucosamine 1-phosphate. Chitobiose + Orthophosphate <=> N-Acetyl-D-glucosamine + N-Acetyl-alpha-D-glucosamine 1-phosphate (R09942, EC 2.4.1.280). Catalysed by N,N'-diacetylchitobiose phosphorylase: IWA51_09590.
  Hydroxyproline <=> L-1-Pyrroline-3-hydroxy-5-carboxylate. Hydroxyproline + NAD+ <=> L-1-Pyrroline-3-hydroxy-5-carboxylate + NADH + H+ (R03291, EC 1.5.1.2). Catalysed by pyrroline-5-carboxylate reductase: proC.
  Hydroxyproline <=> L-1-Pyrroline-3-hydroxy-5-carboxylate. Hydroxyproline + NADP+ <=> L-1-Pyrroline-3-hydroxy-5-carboxylate + NADPH + H+ (R03293, EC 1.5.1.2). Catalysed by pyrroline-5-carboxylate reductase: proC.
  alpha-D-Ribose 1-phosphate <=> D-Ribose 5-phosphate (R01057, EC 5.4.2.2). Catalysed by phosphoglucomutase: IWA51_08560, IWA51_08565.
  UMP <=> UTP. UTP + H2O <=> UMP + Diphosphate (R00662, EC 3.6.1.-). Catalysed by nucleoside triphosphate pyrophosphatase: maf.
  UMP <=> Uridine. UMP + H2O <=> Uridine + Orthophosphate (R00963, EC 3.1.3.5). Catalysed by 5'/3'-nucleotidase: IWA51_05830.
  UMP <=> Uracil. UMP + Diphosphate <=> Uracil + 5-Phospho-alpha-D-ribose 1-diphosphate (R00966, EC 2.4.2.9). Catalysed by uracil phosphoribosyltransferase: IWA51_07580.
  UMP <=> Uridine. UTP + Uridine <=> UDP + UMP (R00967). Catalysed by uridine kinase: IWA51_08090.
  UMP <=> Uridine. GTP + Uridine <=> GDP + UMP (R00968, EC 2.7.1.48). Catalysed by uridine kinase: IWA51_08090.
  UMP <=> Uridine. ITP + Uridine <=> IDP + UMP (R00970). Catalysed by uridine kinase: IWA51_08090.
  UMP <=> Uridine. dGTP + Uridine <=> dGDP + UMP (R01880). Catalysed by uridine kinase: IWA51_08090.
  UMP <=> Uridine. dTTP + Uridine <=> dTDP + UMP (R02097). Catalysed by uridine kinase: IWA51_08090.
  UMP <=> Uridine. dCTP + Uridine <=> dCDP + UMP (R02327). Catalysed by uridine kinase: IWA51_08090.
  UMP <=> Uridine. dUTP + Uridine <=> dUDP + UMP (R02332). Catalysed by uridine kinase: IWA51_08090.
  Thiamin diphosphate <=> Thiamin monophosphate. Thiamin diphosphate + H2O <=> Thiamin monophosphate + Orthophosphate (R00615, EC 3.6.1.-). Catalysed by ribosome biogenesis GTPase / thiamine phosphate phosphatase: rsgA.
  Thiamin diphosphate <=> Thiamin triphosphate. Thiamin diphosphate + ADP <=> Thiamin triphosphate + AMP (R11319, EC 2.7.4.3). Catalysed by adenylate kinase: IWA51_08950.
  meso-2,6-Diaminoheptanedioate <=> UDP-N-acetylmuramoyl-L-alanyl-gamma-D-glutamyl-meso-2,6-diaminopimelate. ATP + UDP-N-acetylmuramoyl-L-alanyl-D-glutamate + meso-2,6-Diaminoheptanedioate <=> ADP + Orthophosphate + UDP-N-acetylmuramoyl-L-alanyl-gamma-D-glutamyl-meso-2,6-diaminopimelate (R02788, EC 6.3.2.13). Catalysed by UDP-N-acetylmuramoyl-L-alanyl-D-glutamate--2,6-diaminopimelate ligase: IWA51_10105.
  UDP-N-acetylmuramoyl-L-alanyl-gamma-D-glutamyl-meso-2,6-diaminopimelate <=> UDP-N-acetylmuramoyl-L-alanyl-D-glutamyl-6-carboxy-L-lysyl-D-alanyl-D-alanine. ATP + UDP-N-acetylmuramoyl-L-alanyl-gamma-D-glutamyl-meso-2,6-diaminopimelate + D-Alanyl-D-alanine <=> ADP + Orthophosphate + UDP-N-acetylmuramoyl-L-alanyl-D-glutamyl-6-carboxy-L-lysyl-D-alanyl-D-alanine (R04617, EC 6.3.2.10). Catalysed by UDP-N-acetylmuramoyl-tripeptide--D-alanyl-D-alanine ligase: IWA51_08220.
  UDP-N-acetylmuramoyl-L-alanyl-D-glutamyl-6-carboxy-L-lysyl-D-alanyl-D-alanine <=> Undecaprenyl-diphospho-N-acetylmuramoyl-L-alanyl-D-glutamyl-meso-2,6-diaminopimeloyl-D-alanyl-D-alanine. UDP-N-acetylmuramoyl-L-alanyl-D-glutamyl-6-carboxy-L-lysyl-D-alanyl-D-alanine + di-trans,poly-cis-Undecaprenyl phosphate <=> UMP + Undecaprenyl-diphospho-N-acetylmuramoyl-L-alanyl-D-glutamyl-meso-2,6-diaminopimeloyl-D-alanyl-D-alanine (R05630, EC 2.7.8.13). Catalysed by phospho-N-acetylmuramoyl-pentapeptide-transferase: IWA51_04455.
  Undecaprenyl-diphospho-N-acetylmuramoyl-L-alanyl-D-glutamyl-meso-2,6-diaminopimeloyl-D-alanyl-D-alanine <=> Undecaprenyl-diphospho-N-acetylmuramoyl-(N-acetylglucosamine)-L-alanyl-D-glutamyl-meso-2,6-diaminopimeloyl-D-alanyl-D-alanine. Undecaprenyl-diphospho-N-acetylmuramoyl-L-alanyl-D-glutamyl-meso-2,6-diaminopimeloyl-D-alanyl-D-alanine + UDP-N-acetyl-alpha-D-glucosamine <=> Undecaprenyl-diphospho-N-acetylmuramoyl-(N-acetylglucosamine)-L-alanyl-D-glutamyl-meso-2,6-diaminopimeloyl-D-alanyl-D-alanine + UDP (R05032, EC 2.4.1.227). Catalysed by UDP-N-acetylglucosamine--N-acetylmuramyl-(pentapeptide) pyrophosphoryl-undecaprenol N-acetylglucosamine transferase: IWA51_07400.
  Sucrose <=> D-Glucose + D-Fructose. Sucrose + H2O <=> D-Fructose + D-Glucose (R00801, EC 3.2.1.20, 3.2.1.26). Catalysed by alpha-glucosidase: IWA51_12195; beta-fructofuranosidase: IWA51_05295.
  Cellobiose <=> D-Glucose. Cellobiose + H2O <=> 2 D-Glucose (R00306, EC 3.2.1.21). Catalysed by beta-glucosidase: IWA51_05080, IWA51_05470.
  Cellobiose <=> D-Glucose 1-phosphate. Cellobiose + Orthophosphate <=> D-Glucose 1-phosphate + D-Glucose (R00952, EC 2.4.1.20). Catalysed by cellobiose phosphorylase: IWA51_10475.
  Cellulose <=> Cellodextrin. Cellulose + H2O <=> Cellulose + Cellodextrin (R11307, EC 3.2.1.4). Catalysed by endoglucanase: IWA51_05445, IWA51_05450, IWA51_05455, IWA51_10300.
  Cellodextrin <=> Cellobiose. Cellodextrin + (n-2) H2O <=> (n-2) D-Glucose + Cellobiose (R02887, EC 3.2.1.21). Catalysed by beta-glucosidase: IWA51_05080, IWA51_05470.
  Cellodextrin <=> Cellobiose (R11308, EC 3.2.1.4). Catalysed by endoglucanase: IWA51_05445, IWA51_05450, IWA51_05455, IWA51_10300.
  beta-D-Glucoside <=> D-Glucose. beta-D-Glucoside + H2O <=> D-Glucose + ROH (R03527, EC 3.2.1.21). Catalysed by beta-glucosidase: IWA51_05080, IWA51_05470.
  L-Arabinose <=> L-Ribulose (R01761, EC 5.3.1.4). Catalysed by L-arabinose isomerase: araA (IWA51_03715).
  O-Succinyl-L-homoserine <=> 2-Oxobutanoate. O-Succinyl-L-homoserine + H2O <=> 2-Oxobutanoate + Succinate + Ammonia (R00999, EC 2.5.1.48). Catalysed by cystathionine gamma-synthase: IWA51_10545.
  O-Succinyl-L-homoserine <=> L-Homocysteine. O-Succinyl-L-homoserine + Hydrogen sulfide <=> L-Homocysteine + Succinate (R01288, EC 2.5.1.48). Catalysed by cystathionine gamma-synthase: IWA51_10545.
  Nicotinate D-ribonucleotide <=> Nicotinate. Nicotinate D-ribonucleotide + Diphosphate + ADP + Orthophosphate <=> Nicotinate + 5-Phospho-alpha-D-ribose 1-diphosphate + ATP + H2O + H+ (R01724, EC 6.3.4.21). Catalysed by nicotinate phosphoribosyltransferase: IWA51_08315.
  Nicotinate D-ribonucleotide <=> Deamino-NAD+. Deamino-NAD+ + H2O <=> AMP + Nicotinate D-ribonucleotide (R03004, EC 3.6.1.22). Catalysed by NAD+ diphosphatase: nudC (IWA51_02590).
  Nicotinate D-ribonucleotide <=> Nicotinate D-ribonucleoside. Nicotinate D-ribonucleotide + H2O <=> Nicotinate D-ribonucleoside + Orthophosphate (R03346, EC 3.1.3.5). Catalysed by 5'/3'-nucleotidase: IWA51_05830.
  Nicotinate D-ribonucleoside <=> Nicotinate. Nicotinate D-ribonucleoside + Orthophosphate <=> Nicotinate + alpha-D-Ribose 1-phosphate + H+ (R02295, EC 2.4.2.1). Catalysed by purine-nucleoside phosphorylase: deoD.
  NAD+ <=> NADP+. ATP + NAD+ <=> ADP + NADP+ (R00104, EC 2.7.1.23). Catalysed by NAD+ kinase: IWA51_04820.
  NAD+ <=> Nicotinamide. NAD+ + Histone N6-acetyl-L-lysine + H2O <=> Nicotinamide + Histone-L-lysine + O-Acetyl-ADP-ribose + H+ (R10633, EC 2.3.1.286). Catalysed by NAD-dependent protein deacetylase/lipoamidase: IWA51_02695.
  NAD+ <=> Nicotinamide. NAD+ + Protein N6-acetyl-L-lysine + H2O <=> Nicotinamide + Protein lysine + O-Acetyl-ADP-ribose + H+ (R10634, EC 2.3.1.286). Catalysed by NAD-dependent protein deacetylase/lipoamidase: IWA51_02695.
  dGDP <=> dGTP. dGTP + Pyruvate <=> dGDP + Phosphoenolpyruvate (R01858, EC 2.7.1.40). Catalysed by pyruvate kinase: pyk.
  dCDP <=> dCMP. ATP + dCMP <=> ADP + dCDP (R01665, EC 2.7.4.25). Catalysed by CMP/dCMP kinase: IWA51_07335.
  L-Alanine <=> D-Alanine (R00401, EC 5.1.1.1). Catalysed by alanine racemase: alr (IWA51_06540).
  D-Arginine <=> 5-Guanidino-2-oxopentanoate. D-Arginine + 2-Oxo acid <=> 5-Guanidino-2-oxopentanoate + D-Amino acid (R02924, EC 2.6.1.21). Catalysed by D-alanine transaminase: IWA51_01365.
  Indole <=> L-Tryptophan. L-Serine + Indole <=> L-Tryptophan + H2O (R00674, EC 4.2.1.20). Catalysed by tryptophan synthase alpha chain: trpA; tryptophan synthase beta chain: trpB.
  Pyridoxamine phosphate <=> Pyridoxamine. ATP + Pyridoxamine <=> ADP + Pyridoxamine phosphate (R02493, EC 2.7.1.35). Catalysed by pyridoxine kinase: IWA51_12020.
  O-Phospho-L-serine <=> L-Cysteine. O-Phospho-L-serine + Hydrogen sulfide <=> L-Cysteine + Orthophosphate (R07274, EC 2.5.1.47). Catalysed by cysteine synthase: cysK.
  Thymine <=> Thymidine. Thymidine + Orthophosphate <=> Thymine + 2-Deoxy-D-ribose 1-phosphate (R01570, EC 2.4.2.2). Catalysed by pyrimidine-nucleoside phosphorylase: IWA51_05890.
  dTTP <=> dTMP. dTTP + H2O <=> dTMP + Diphosphate (R11323, EC 3.6.1.-). Catalysed by nucleoside triphosphate pyrophosphatase: maf.
  Thymidine <=> dTMP. dTMP + H2O <=> Thymidine + Orthophosphate (R01569, EC 3.1.3.5). Catalysed by 5'/3'-nucleotidase: IWA51_05830.
  Biotin <=> Biotinyl-5'-AMP. ATP + Biotin <=> Diphosphate + Biotinyl-5'-AMP (R01074, EC 6.3.4.15). Catalysed by BirA family transcriptional regulator, biotin operon repressor / biotin---[acetyl-CoA-carboxylase] ligase: IWA51_02570, IWA51_10695.
  Biotinyl-5'-AMP <=> Holo-[carboxylase]. Biotinyl-5'-AMP + Apo-[carboxylase] <=> AMP + Holo-[carboxylase] (R05145, EC 6.3.4.15). Catalysed by BirA family transcriptional regulator, biotin operon repressor / biotin---[acetyl-CoA-carboxylase] ligase: IWA51_02570, IWA51_10695.
  Starch <=> Dextrin. Starch <=> Dextrin + Maltose (R02112, EC 3.2.1.1, 3.2.1.133). Catalysed by alpha-amylase: IWA51_03030; cyclomaltodextrinase / maltogenic alpha-amylase / neopullulanase: IWA51_12165.
  Starch <=> Cyclomaltodextrin (R11260, EC 2.4.1.19). Catalysed by cyclomaltodextrin glucanotransferase: IWA51_02735.
  Cyclomaltodextrin <=> Maltodextrin. Cyclomaltodextrin + H2O <=> Maltodextrin (R03122, EC 3.2.1.54). Catalysed by cyclomaltodextrinase / maltogenic alpha-amylase / neopullulanase: IWA51_12165.
  Maltodextrin <=> Maltose. Maltodextrin + H2O <=> Maltose (R11262, EC 3.2.1.1, 3.2.1.133). Catalysed by alpha-amylase: IWA51_03030; cyclomaltodextrinase / maltogenic alpha-amylase / neopullulanase: IWA51_12165.
  Maltose <=> D-Glucose. Maltose + H2O <=> 2 D-Glucose (R00028, EC 3.2.1.20). Catalysed by alpha-glucosidase: IWA51_12195.
  Maltose <=> D-Glucose. Amylose + n D-Glucose <=> n Maltose (R05196, EC 2.4.1.25). Catalysed by 4-alpha-glucanotransferase: IWA51_02505, malQ.
  Naringenin <=> Naringenin 7-O-beta-D-glucoside. Naringenin 7-O-beta-D-glucoside + H2O <=> Naringenin + beta-D-Glucose (R13081, EC 3.2.1.21). Catalysed by beta-glucosidase: IWA51_05080, IWA51_05470.
  Tyramine <=> 4-Hydroxyphenylacetaldehyde. Tyramine + H2O + Oxygen <=> 4-Hydroxyphenylacetaldehyde + Ammonia + Hydrogen peroxide (R02382, EC 1.4.3.-). Catalysed by tyramine oxidase subunit B: IWA51_08415.
  (S)-4-Hydroxymandelonitrile <=> Dhurrin. Dhurrin + H2O <=> (S)-4-Hydroxymandelonitrile + beta-D-Glucose (R10035, EC 3.2.1.21). Catalysed by beta-glucosidase: IWA51_05080, IWA51_05470.
  Dopamine <=> 3,4-Dihydroxyphenylacetaldehyde. Dopamine + H2O + Oxygen <=> 3,4-Dihydroxyphenylacetaldehyde + Ammonia + Hydrogen peroxide (R04300, EC 1.4.3.-). Catalysed by tyramine oxidase subunit B: IWA51_08415.
  5-Oxoproline <=> L-Glutamate. ATP + 5-Oxoproline + 2 H2O <=> ADP + Orthophosphate + L-Glutamate (R00251, EC 3.5.2.9). Catalysed by 5-oxoprolinase (ATP-hydrolysing) subunit A: IWA51_01385.
  Propanoate <=> Propanoyl-CoA. ATP + Propanoate + CoA <=> AMP + Diphosphate + Propanoyl-CoA (R00925, EC 6.2.1.1). Catalysed by acetyl-CoA synthetase: IWA51_10135.
  Propanoate <=> Propanoyl phosphate. ATP + Propanoate <=> ADP + Propanoyl phosphate (R01353, EC 2.7.2.1). Catalysed by acetate kinase: IWA51_02865.
  D-Tagatose 6-phosphate <=> D-Tagatose 1,6-bisphosphate. D-Tagatose 6-phosphate + ATP <=> D-Tagatose 1,6-bisphosphate + ADP (R03236, EC 2.7.1.11). Catalysed by 6-phosphofructokinase 1: IWA51_02530; ATP-dependent phosphofructokinase / diphosphate-dependent phosphofructokinase: IWA51_03140, IWA51_08900.
  D-Tagatose 6-phosphate <=> D-Tagatose 1,6-bisphosphate. CTP + D-Tagatose 6-phosphate <=> CDP + D-Tagatose 1,6-bisphosphate (R03237, EC 2.7.1.11). Catalysed by 6-phosphofructokinase 1: IWA51_02530.
  D-Tagatose 6-phosphate <=> D-Tagatose 1,6-bisphosphate. UTP + D-Tagatose 6-phosphate <=> UDP + D-Tagatose 1,6-bisphosphate (R03238, EC 2.7.1.11). Catalysed by 6-phosphofructokinase 1: IWA51_02530.
  D-Tagatose 6-phosphate <=> D-Tagatose 1,6-bisphosphate. ITP + D-Tagatose 6-phosphate <=> IDP + D-Tagatose 1,6-bisphosphate (R03239, EC 2.7.1.11). Catalysed by 6-phosphofructokinase 1: IWA51_02530.
  N-Methylhydantoin <=> N-Carbamoylsarcosine. ATP + N-Methylhydantoin + 2 H2O <=> ADP + Orthophosphate + N-Carbamoylsarcosine (R03187, EC 3.5.2.14). Catalysed by N-methylhydantoinase A: IWA51_11970.
  3'-Phosphoadenylyl sulfate <=> Adenylyl sulfate. 3'-Phosphoadenylyl sulfate + H2O <=> Adenylyl sulfate + Orthophosphate (R00508, EC 3.1.3.7). Catalysed by bifunctional oligoribonuclease and PAP phosphatase NrnA: IWA51_05785.
  D-Galactose <=> D-Tagatose (R13545, EC 5.3.1.4). Catalysed by L-arabinose isomerase: araA.
  Arabinan <=> L-Arabinose. Arabinan + H2O <=> Arabinan + L-Arabinose (R01762, EC 3.2.1.55). Catalysed by alpha-L-arabinofuranosidase: IWA51_03720, IWA51_03730.
  Lactose <=> alpha-D-Glucose + D-Galactose. Lactose + H2O <=> alpha-D-Glucose + D-Galactose (R01678, EC 3.2.1.23). Catalysed by beta-galactosidase: IWA51_08850.
  Raffinose <=> Melibiose. Raffinose + H2O <=> Melibiose + D-Fructose (R02410, EC 3.2.1.26). Catalysed by beta-fructofuranosidase: IWA51_05295.
  Stachyose <=> D-Gal alpha 1->6D-Gal alpha 1->6D-Glucose. Stachyose + H2O <=> D-Gal alpha 1->6D-Gal alpha 1->6D-Glucose + D-Fructose (R03635, EC 3.2.1.26). Catalysed by beta-fructofuranosidase: IWA51_05295.
  sn-Glycerol 3-phosphate <=> Glycerone phosphate. sn-Glycerol 3-phosphate + NAD+ <=> Glycerone phosphate + NADH + H+ (R00842, EC 1.1.1.94). Catalysed by glycerol-3-phosphate dehydrogenase (NAD(P)+): IWA51_03655.
  sn-Glycerol 3-phosphate <=> Glycerone phosphate. sn-Glycerol 3-phosphate + NADP+ <=> Glycerone phosphate + NADPH + H+ (R00844, EC 1.1.1.94). Catalysed by glycerol-3-phosphate dehydrogenase (NAD(P)+): IWA51_03655.
  CDP-diacylglycerol <=> Phosphatidylglycerophosphate. CDP-diacylglycerol + sn-Glycerol 3-phosphate <=> CMP + Phosphatidylglycerophosphate (R01801, EC 2.7.8.5). Catalysed by CDP-diacylglycerol---glycerol-3-phosphate 3-phosphatidyltransferase: pgsA (IWA51_11290).
  Cardiolipin <=> Phosphatidylglycerol. 2 Phosphatidylglycerol <=> Cardiolipin + Glycerol (R07390, EC 2.7.8.-). Catalysed by cardiolipin synthase A/B: cls (IWA51_02990).
  D-Glucose 6-phosphate <=> D-Glucose. ATP + D-Glucose <=> ADP + D-Glucose 6-phosphate (R00299, EC 2.7.1.1). Catalysed by hexokinase: IWA51_07440.
  D-Glucose 6-phosphate <=> D-Fructose 6-phosphate (R00771, EC 5.3.1.9). Catalysed by glucose-6-phosphate isomerase: IWA51_03255.
  D-Ornithine <=> 5-Amino-2-oxopentanoic acid. D-Ornithine + 2-Oxo acid <=> 5-Amino-2-oxopentanoic acid + D-Amino acid (R02459, EC 2.6.1.21). Catalysed by D-alanine transaminase: IWA51_01365.
  Lactosylceramide <=> Glucosylceramide. Lactosylceramide + H2O <=> Glucosylceramide + D-Galactose (R03355, EC 3.2.1.23). Catalysed by beta-galactosidase: IWA51_08850.
  L-Asparagine <=> L-Aspartate. ATP + L-Aspartate + Ammonia <=> AMP + Diphosphate + L-Asparagine (R00483, EC 6.3.1.1). Catalysed by aspartate--ammonia ligase: IWA51_04395.
  L-Asparagine <=> L-Aspartate. ATP + L-Aspartate + L-Glutamine + H2O <=> AMP + Diphosphate + L-Asparagine + L-Glutamate (R00578, EC 6.3.5.4). Catalysed by asparagine synthase (glutamine-hydrolysing): asnB (IWA51_01125).
  ITP <=> IMP. ITP + H2O <=> IMP + Diphosphate (R00720, EC 3.6.1.66). Catalysed by XTP/dITP diphosphohydrolase: IWA51_05775.
  ITP <=> IDP. ATP + IDP <=> ADP + ITP (R00722, EC 2.7.4.6). Catalysed by nucleoside-diphosphate kinase: ndk.
  O-Acetyl-L-homoserine <=> L-Homocysteine. O-Acetyl-L-homoserine + Hydrogen sulfide <=> L-Homocysteine + Acetate (R01287, EC 2.5.1.49). Catalysed by O-acetylhomoserine (thiol)-lyase: IWA51_03910.
  Deoxycytidine <=> dCMP. dCMP + H2O <=> Deoxycytidine + Orthophosphate (R01664, EC 3.1.3.5). Catalysed by 5'/3'-nucleotidase: IWA51_05830.
  O-Acetyl-L-homoserine <=> L-Homoserine. Acetyl-CoA + L-Homoserine <=> CoA + O-Acetyl-L-homoserine (R01776, EC 2.3.1.31). Catalysed by homoserine O-succinyltransferase/O-acetyltransferase: metA.
  D-Glucosamine <=> D-Glucosamine 6-phosphate. ATP + D-Glucosamine <=> ADP + D-Glucosamine 6-phosphate (R01961, EC 2.7.1.1). Catalysed by hexokinase: IWA51_07440.
  O-Acetyl-L-homoserine <=> L-Homocysteine. O-Acetyl-L-homoserine + Thiosulfate + Thioredoxin + H+ <=> L-Homocysteine + Sulfite + Thioredoxin disulfide + Acetate (R02026). Catalysed by cystathionine gamma-synthase: IWA51_10545; O-acetylhomoserine (thiol)-lyase: IWA51_03910.
  (S)-Lactaldehyde <=> Methylglyoxal. (S)-Lactaldehyde + NADP+ <=> Methylglyoxal + NADPH + H+ (R02260, EC 1.1.1.283). Catalysed by methylglyoxal/glyoxal reductase: IWA51_05970.
  Nicotinamide-beta-riboside <=> Nicotinamide. Nicotinamide-beta-riboside + Orthophosphate <=> Nicotinamide + alpha-D-Ribose 1-phosphate (R02294, EC 2.4.2.1). Catalysed by purine-nucleoside phosphorylase: deoD.
  Nicotinamide-beta-riboside <=> Nicotinamide D-ribonucleotide. Nicotinamide D-ribonucleotide + H2O <=> Nicotinamide-beta-riboside + Orthophosphate (R02323, EC 3.1.3.5). Catalysed by 5'/3'-nucleotidase: IWA51_05830.
  Nicotinamide D-ribonucleotide <=> NAD+. NAD+ + H2O <=> AMP + Nicotinamide D-ribonucleotide (R00103, EC 3.6.1.22). Catalysed by NAD+ diphosphatase: nudC.
  Nicotinamide D-ribonucleotide <=> NAD+. ATP + Nicotinamide D-ribonucleotide <=> Diphosphate + NAD+ (R00137, EC 2.7.7.18). Catalysed by nicotinate-nucleotide adenylyltransferase: nadD.
  Deoxycytidine <=> Deoxyuridine. Deoxycytidine + H2O <=> Deoxyuridine + Ammonia (R02485, EC 3.5.4.5). Catalysed by cytidine deaminase: IWA51_12140.
  Deoxyuridine <=> dUMP. dUMP + H2O <=> Deoxyuridine + Orthophosphate (R02102, EC 3.1.3.5). Catalysed by 5'/3'-nucleotidase: IWA51_05830.
  Deoxyuridine <=> Uracil. Deoxyuridine + Orthophosphate <=> Uracil + 2-Deoxy-D-ribose 1-phosphate (R02484, EC 2.4.2.2, 2.4.2.1). Catalysed by pyrimidine-nucleoside phosphorylase: IWA51_05890; purine-nucleoside phosphorylase: deoD.
  beta-D-Fructose 6-phosphate <=> alpha-D-Glucose 6-phosphate. alpha-D-Glucose 6-phosphate <=> beta-D-Fructose 6-phosphate (R02740, EC 5.3.1.9). Catalysed by glucose-6-phosphate isomerase: IWA51_03255.
  2-Deoxy-D-ribose 5-phosphate <=> D-Glyceraldehyde 3-phosphate. 2-Deoxy-D-ribose 5-phosphate <=> D-Glyceraldehyde 3-phosphate + Acetaldehyde (R01066, EC 4.1.2.4). Catalysed by deoxyribose-phosphate aldolase: deoC (IWA51_08035).
  3-Oxoacyl-[acyl-carrier protein] <=> (3R)-3-Hydroxyacyl-[acyl-carrier protein]. (3R)-3-Hydroxyacyl-[acyl-carrier protein] + NADP+ <=> 3-Oxoacyl-[acyl-carrier protein] + NADPH + H+ (R02767, EC 1.1.1.100). Catalysed by 3-oxoacyl-[acyl-carrier protein] reductase: IWA51_04905, IWA51_05950, fabG, IWA51_11235.
  (3R)-3-Hydroxyacyl-[acyl-carrier protein] <=> trans-2,3-Dehydroacyl-[acyl-carrier protein]. (3R)-3-Hydroxyacyl-[acyl-carrier protein] <=> trans-2,3-Dehydroacyl-[acyl-carrier protein] + H2O (R10208, EC 4.2.1.59). Catalysed by 3-hydroxyacyl-[acyl-carrier-protein] dehydratase: fabZ.
  UDP-N-acetylmuramoyl-L-alanine <=> UDP-N-acetylmuramoyl-L-alanyl-D-glutamate. ATP + UDP-N-acetylmuramoyl-L-alanine + D-Glutamate <=> ADP + Orthophosphate + UDP-N-acetylmuramoyl-L-alanyl-D-glutamate (R02783, EC 6.3.2.9). Catalysed by UDP-N-acetylmuramoylalanine--D-glutamate ligase: murD (IWA51_10115).
  UDP-N-acetylmuramoyl-L-alanyl-gamma-D-glutamyl-L-lysine <=> UDPMurNAc(oyl-L-Ala-D-gamma-Glu-L-Lys-D-Ala-D-Ala). ATP + UDP-N-acetylmuramoyl-L-alanyl-gamma-D-glutamyl-L-lysine + D-Alanyl-D-alanine <=> ADP + Orthophosphate + UDPMurNAc(oyl-L-Ala-D-gamma-Glu-L-Lys-D-Ala-D-Ala) (R04573, EC 6.3.2.10). Catalysed by UDP-N-acetylmuramoyl-tripeptide--D-alanyl-D-alanine ligase: IWA51_08220.
  UDPMurNAc(oyl-L-Ala-D-gamma-Glu-L-Lys-D-Ala-D-Ala) <=> MurAc(oyl-L-Ala-D-gamma-Glu-L-Lys-D-Ala-D-Ala)-diphospho-undecaprenol. UDPMurNAc(oyl-L-Ala-D-gamma-Glu-L-Lys-D-Ala-D-Ala) + di-trans,poly-cis-Undecaprenyl phosphate <=> UMP + MurAc(oyl-L-Ala-D-gamma-Glu-L-Lys-D-Ala-D-Ala)-diphospho-undecaprenol (R05629, EC 2.7.8.13). Catalysed by phospho-N-acetylmuramoyl-pentapeptide-transferase: IWA51_04455.
  MurAc(oyl-L-Ala-D-gamma-Glu-L-Lys-D-Ala-D-Ala)-diphospho-undecaprenol <=> Undecaprenyl-diphospho-N-acetylmuramoyl-(N-acetylglucosamine)-L-alanyl-gamma-D-glutamyl-L-lysyl-D-alanyl-D-alanine. MurAc(oyl-L-Ala-D-gamma-Glu-L-Lys-D-Ala-D-Ala)-diphospho-undecaprenol + UDP-N-acetyl-alpha-D-glucosamine <=> Undecaprenyl-diphospho-N-acetylmuramoyl-(N-acetylglucosamine)-L-alanyl-gamma-D-glutamyl-L-lysyl-D-alanyl-D-alanine + UDP (R05662, EC 2.4.1.227). Catalysed by UDP-N-acetylglucosamine--N-acetylmuramyl-(pentapeptide) pyrophosphoryl-undecaprenol N-acetylglucosamine transferase: IWA51_07400.
  XTP <=> Xanthosine 5'-phosphate. XTP + H2O <=> Xanthosine 5'-phosphate + Diphosphate (R02720, EC 3.6.1.66). Catalysed by XTP/dITP diphosphohydrolase: IWA51_05775.
  Pantetheine <=> Pantetheine 4'-phosphate. ATP + Pantetheine <=> ADP + Pantetheine 4'-phosphate (R02971, EC 2.7.1.33). Catalysed by type III pantothenate kinase: IWA51_07715.
  3-Mercaptolactate <=> Mercaptopyruvate. 3-Mercaptolactate + NAD+ <=> Mercaptopyruvate + NADH + H+ (R03104, EC 1.1.1.27). Catalysed by L-lactate dehydrogenase: IWA51_01095, IWA51_04965.
  UDP-N-acetylmuramoyl-L-alanine <=> UDP-N-acetylmuramate. ATP + UDP-N-acetylmuramate + L-Alanine <=> ADP + Orthophosphate + UDP-N-acetylmuramoyl-L-alanine (R03193, EC 6.3.2.8). Catalysed by UDP-N-acetylmuramate--alanine ligase: murC (IWA51_07345).
  O-Acetyl-L-homoserine <=> L-Cystathionine. O-Acetyl-L-homoserine + L-Cysteine <=> L-Cystathionine + Acetate (R03217, EC 2.5.1.48). Catalysed by cystathionine gamma-synthase: IWA51_10545.
  2-Carboxy-2,5-dihydro-5-oxofuran-2-acetate <=> 2-Oxo-2,3-dihydrofuran-5-acetate. 2-Carboxy-2,5-dihydro-5-oxofuran-2-acetate <=> 2-Oxo-2,3-dihydrofuran-5-acetate + CO2 (R03470, EC 4.1.1.44). Catalysed by 4-carboxymuconolactone decarboxylase: IWA51_05370, IWA51_09780.
  3'-AMP <=> Adenosine. 3'-AMP + H2O <=> Adenosine + Orthophosphate (R01562, EC 3.1.3.6). Catalysed by 5'/3'-nucleotidase: IWA51_05830.
  3'-UMP <=> Uridine. 3'-UMP + H2O <=> Uridine + Orthophosphate (R01877, EC 3.1.3.6). Catalysed by 5'/3'-nucleotidase: IWA51_05830.
  Carbamate <=> Carbamoyl phosphate. ATP + Carbamate <=> ADP + Carbamoyl phosphate (R01395, EC 6.3.5.5). Catalysed by carbamoyl-phosphate synthase large subunit: carB; carbamoyl-phosphate synthase small subunit: carA.
  L-Selenocysteine <=> L-Alanine + Hydrogen selenide. L-Selenocysteine + Reduced acceptor <=> Hydrogen selenide + L-Alanine + Acceptor (R03599, EC 4.4.1.16). Catalysed by cysteine desulfurase / selenocysteine lyase: sufS (IWA51_07920).
  Glutaminyl-tRNA <=> L-Glutamyl-tRNA(Gln). Glutaminyl-tRNA + L-Glutamate + Orthophosphate + ADP <=> L-Glutamyl-tRNA(Gln) + L-Glutamine + ATP + H2O (R03905, EC 6.3.5.7). Catalysed by aspartyl-tRNA(Asn)/glutamyl-tRNA(Gln) amidotransferase subunit A: gatA (IWA51_02880); aspartyl-tRNA(Asn)/glutamyl-tRNA(Gln) amidotransferase subunit B: gatB (IWA51_02875), IWA51_11910; aspartyl-tRNA(Asn)/glutamyl-tRNA(Gln) amidotransferase subunit C: gatC (IWA51_02885).
  3'-CMP <=> Cytidine. 3'-CMP + H2O <=> Cytidine + Orthophosphate (R02370, EC 3.1.3.6). Catalysed by 5'/3'-nucleotidase: IWA51_05830.
  L-Selenocysteine <=> L-Selenocystathionine. O-Phosphorylhomoserine + L-Selenocysteine <=> L-Selenocystathionine + Orthophosphate (R04944, EC 2.5.1.48). Catalysed by cystathionine gamma-synthase: IWA51_10545.
  L-Selenocystathionine <=> Selenohomocysteine. L-Selenocystathionine + H2O <=> Selenohomocysteine + Ammonia + Pyruvate (R04941, EC 4.4.1.13). Catalysed by cysteine-S-conjugate beta-lyase: IWA51_10540.
  Selenohomocysteine <=> L-Selenomethionine. Selenohomocysteine + 5-Methyltetrahydropteroyltri-L-glutamate <=> L-Selenomethionine + Tetrahydropteroyltri-L-glutamate (R09365, EC 2.1.1.13). Catalysed by 5-methyltetrahydrofolate--homocysteine methyltransferase: IWA51_09335.
  L-Selenomethionine <=> Selenomethionyl-tRNA(Met). ATP + L-Selenomethionine + tRNA(Met) <=> AMP + Diphosphate + Selenomethionyl-tRNA(Met) (R04773, EC 6.1.1.10). Catalysed by methionyl-tRNA synthetase: metG (IWA51_06315).
  L-Selenocysteine <=> L-Selenocystathionine. O-Succinyl-L-homoserine + L-Selenocysteine <=> L-Selenocystathionine + Succinate (R04946, EC 2.5.1.48). Catalysed by cystathionine gamma-synthase: IWA51_10545.
  Guanosine 3'-phosphate <=> Guanosine. Guanosine 3'-phosphate + H2O <=> Guanosine + Orthophosphate (R02148, EC 3.1.3.6). Catalysed by 5'/3'-nucleotidase: IWA51_05830.
  Linamarin <=> Acetone cyanohydrin. Linamarin + H2O <=> Acetone cyanohydrin + beta-D-Glucose (R10040, EC 3.2.1.21). Catalysed by beta-glucosidase: IWA51_05080, IWA51_05470.
  (S)-2-Aminobutanoate <=> 2-Oxobutanoate. (S)-2-Aminobutanoate + 2-Oxoglutarate <=> 2-Oxobutanoate + L-Glutamate (R10991, EC 2.6.1.42). Catalysed by branched-chain amino acid aminotransferase: IWA51_08820.
  Daidzin <=> Daidzein. Daidzin + H2O <=> Daidzein + beta-D-Glucose (R13051, EC 3.2.1.21). Catalysed by beta-glucosidase: IWA51_05080, IWA51_05470.
  Acyl-[acyl-carrier protein] + Malonyl-[acyl-carrier protein] <=> 3-Oxoacyl-[acyl-carrier protein] + CO2 + Acyl-carrier protein (R02768, EC 2.3.1.179). Catalysed by 3-oxoacyl-[acyl-carrier-protein] synthase II: fabF.

## Other genes on the map
  IWA51_06705: V-type ATP synthase subunit E [K02121]
  IWA51_08750: hypothetical protein [K02121]
  IWA51_06680: ATPase [K02123]
  IWA51_08765: ATPase [K02123]
  IWA51_06675: V-type ATP synthase subunit K [K02124]
  IWA51_08760: ATPase [K02124]
  IWA51_08615: transpeptidase family protein [K03587; EC 3.4.16.4]
  IWA51_04880: PBP1A family penicillin-binding protein [K05366; EC 2.4.99.28, 3.4.16.4]
  mrdA (IWA51_06235): penicillin-binding protein 2 [K05515; EC 3.4.16.4]
  IWA51_08595: D-alanyl-D-alanine carboxypeptidase [K07258; EC 3.4.16.4]
  IWA51_03900: M15 family metallopeptidase [K07260; EC 3.4.17.14]

## Modules complete in this genome
  Valine/isoleucine biosynthesis, pyruvate => valine / 2-oxobutanoate => isoleucine (M00019)
  Serine biosynthesis, glycerate-3P => serine (M00020)
  Cysteine biosynthesis, serine => cysteine (M00021)
  Shikimate pathway, phosphoenolpyruvate + erythrose-4P => chorismate (M00022)
  Ornithine biosynthesis, glutamate => ornithine (M00028)
  Adenine ribonucleotide biosynthesis, IMP => ADP,ATP (M00049)
  De novo pyrimidine biosynthesis, glutamine (+ PRPP) => UMP (M00051)
  Pyrimidine ribonucleotide biosynthesis, UMP => UDP/UTP,CDP/CTP (M00052)
  Polyamine biosynthesis, arginine => ornithine => putrescine (M00134)
  beta-Oxidation, acyl-CoA synthesis (M00086)
  C1-unit interconversion, prokaryotes (M00140)
  Citrate cycle, first carbon oxidation, oxaloacetate => 2-oxoglutarate (M00010)
  PRPP biosynthesis, ribose-5P => PRPP (M00005)
  Pentose phosphate pathway, non-oxidative phase, fructose-6P => ribose-5P (M00007)
  Proline biosynthesis, glutamate => proline (M00015)
  Methionine biosynthesis, aspartate => homoserine => methionine (M00017)
  Threonine biosynthesis, aspartate => homoserine => threonine (M00018)
  Coenzyme A biosynthesis, pantothenate => CoA (M00120)
  Galactose degradation, Leloir pathway, galactose => alpha-D-glucose-1P (M00632)
  UDP-Gal biosynthesis, Gal => UDP-Gal (M00554)
  Phosphate acetyltransferase-acetate kinase pathway, acetyl-CoA => acetate (M00579)
  Leucine biosynthesis, 2-oxoisovalerate => 2-oxoisocaproate (M00432)
  Fatty acid biosynthesis, elongation (M00083)
  Arginine biosynthesis, ornithine => arginine (M00844)
  Glycogen degradation, glycogen => glucose-6P (M00855)
  dTDP-L-Rha biosynthesis, Glc-1P => dTDP-L-Rha (M00793)
  Pyridoxal phosphate biosynthesis, R5P + glyceraldehyde-3P + glutamine => pyridoxal-P (M00916)
  Thiamine salvage pathway, HMP/HET => TMP (M00899)

## Related pathways
  Glycolysis / Gluconeogenesis; Citrate cycle (TCA cycle); Pentose phosphate pathway; Pentose and glucuronate interconversions; Fructose and mannose metabolism; Galactose metabolism; Ascorbate and aldarate metabolism; Fatty acid biosynthesis; Mycolic acid biosynthesis; Secondary bile acid biosynthesis; Oxidative phosphorylation; Arginine biosynthesis; Purine metabolism; Pyrimidine metabolism; Alanine, aspartate and glutamate metabolism; Glycine, serine and threonine metabolism; Monobactam biosynthesis; Cysteine and methionine metabolism; Valine, leucine and isoleucine degradation; Valine, leucine and isoleucine biosynthesis; Lysine biosynthesis; Arginine and proline metabolism; Carbapenem biosynthesis; Histidine metabolism; Tyrosine metabolism; Phenylalanine metabolism; Benzoate degradation; Phenylalanine, tyrosine and tryptophan biosynthesis; Novobiocin biosynthesis; Taurine and hypotaurine metabolism; Selenocompound metabolism; Cyanoamino acid metabolism; D-Amino acid metabolism; Glutathione metabolism; Starch and sucrose metabolism; Other glycan degradation; Amino sugar and nucleotide sugar metabolism; Streptomycin biosynthesis; Polyketide sugar unit biosynthesis; Acarbose and validamycin biosynthesis; Biosynthesis of various nucleotide sugars; O-Antigen repeat unit biosynthesis; Exopolysaccharide biosynthesis; Peptidoglycan biosynthesis; Teichoic acid biosynthesis; Glycerophospholipid metabolism; Pyruvate metabolism; Glyoxylate and dicarboxylate metabolism; Propanoate metabolism; Butanoate metabolism; C5-Branched dibasic acid metabolism; One carbon pool by folate; Methane metabolism; Carbon fixation by Calvin cycle; Other carbon fixation pathways; Thiamine metabolism; Riboflavin metabolism; Vitamin B6 metabolism; Nicotinate and nicotinamide metabolism; Pantothenate and CoA biosynthesis; Biotin metabolism; Folate biosynthesis; Terpenoid backbone biosynthesis; Nitrogen metabolism; Sulfur metabolism; Degradation of flavonoids; Biosynthesis of various plant secondary metabolites
